Glycolysis/gluconeogenesis in Staphylococcus aureus 08BA02176
Subsystem of AGORA2 Staphylococcus aureus 08BA02176, a genome-scale metabolic model of Staphylococcus aureus 08BA02176, version 2.01. It holds 33 reactions and 33 genes.

1. 6-phospho-beta-glucosidase (6PHBG), EC 3.2.1.86
   Water + Salicin 6-phosphate -> 2-(Hydroxymethyl)phenol + D-Glucose 6-phosphate  (cytosol)
   Genes: C248_RS01255

2. alpha-D-Glucose 6-phosphate ketol-isomerase (G6PI), EC 5.3.1.9
   D-Glucose 6-phosphate <-> beta-D-glucose 6-phosphate  (cytosol)
   Genes: C248_RS04760

3. beta-D-Glucose 6-phosphate ketol-isomerase (G6PI3), EC 5.3.1.9
   beta-D-glucose 6-phosphate <-> D-Fructose 6-phosphate  (cytosol)
   Genes: C248_RS04760

4. Phosphofructokinase (PFK), EC 2.7.1.11
   ATP + D-Fructose 6-phosphate -> ADP + D-Fructose 1,6-bisphosphate + proton  (cytosol)
   Genes: 1229492.3.1652_22.peg

5. Fructose-Bisphosphate Aldolase (FBA), EC 4.1.2.13
   D-Fructose 1,6-bisphosphate <-> Dihydroxyacetone phosphate + Glyceraldehyde 3-phosphate  (cytosol)
   Genes: 1229492.3.1988_5.peg or 1229492.3.2469_4.peg

6. Triose-Phosphate Isomerase (TPI), EC 5.3.1.1
   Dihydroxyacetone phosphate <-> Glyceraldehyde 3-phosphate  (cytosol)
   Genes: 1229492.3.815_45.peg

7. Glyceraldehyde-3-Phosphate Dehydrogenase (GAPD), EC 1.2.1.12, 1.2.1.59
   Glyceraldehyde 3-phosphate + Nicotinamide adenine dinucleotide + hydrogenphosphate <-> 3-Phospho-D-glyceroyl phosphate + proton + Nicotinamide adenine dinucleotide - reduced  (cytosol)

8. Acylphosphatase (ACYP), EC 3.6.1.7
   3-Phospho-D-glyceroyl phosphate + Water -> 3-Phospho-D-glycerate + proton + hydrogenphosphate  (cytosol)
   Genes: C248_RS07185

9. Phosphoglycerate Kinase (PGK), EC 2.7.2.3
   3-Phospho-D-glycerate + ATP <-> 3-Phospho-D-glyceroyl phosphate + ADP  (cytosol)
   Genes: 1229492.3.814_30.peg

10. D-Glyceraldehyde-3-phosphate:NADP+ oxidoreductase(phosphorylating) (GAPD_NADP), EC 1.2.1.13, 1.2.1.59
   Glyceraldehyde 3-phosphate + Nicotinamide adenine dinucleotide phosphate + hydrogenphosphate <-> 3-Phospho-D-glyceroyl phosphate + proton + Nicotinamide adenine dinucleotide phosphate - reduced  (cytosol)
   Genes: 1229492.3.1641_15.peg

11. Phosphoglycerate Mutase (PGM), EC 5.4.2.1, 5.4.2.11, 5.4.2.12
   D-Glycerate 2-phosphate <-> 3-Phospho-D-glycerate  (cytosol)
   Genes: 1229492.3.2279_33.peg or 1229492.3.816_34.peg

12. Fructose-Bisphosphatase (FBP), EC 3.1.3.11
   D-Fructose 1,6-bisphosphate + Water -> D-Fructose 6-phosphate + hydrogenphosphate  (cytosol)
   Genes: 1229492.3.2383_9.peg

13. Glucose-6-Phosphate Isomerase (PGI), EC 5.3.1.9
   D-Glucose 6-phosphate <-> D-Fructose 6-phosphate  (cytosol)
   Genes: 1229492.3.908_27.peg

14. Phosphoglucomutase (PGMT), EC 5.4.2.2, 5.4.2.5, 5.4.2.8
   D-Glucose 1-phosphate <-> D-Glucose 6-phosphate  (cytosol)

15. Salicin 6 phosphate glucohydrolase (6PHBG2), EC 3.2.1.86
   Water + Salicin 6-phosphate -> 2-(Hydroxymethyl)phenol + beta-D-glucose 6-phosphate  (cytosol)
   Genes: C248_RS01255

16. Arbutin 6-phosphate glucohydrolase (AB6PGH), EC 3.2.1.86
   Arbutin 6-phosphate + Water -> D-Glucose 6-phosphate + Hydroquinone  (cytosol)
   Genes: C248_RS01255

17. Arbutin 6-phosphate glucohydrolase (AB6PGH2), EC 3.2.1.86
   Arbutin 6-phosphate + Water -> beta-D-glucose 6-phosphate + Hydroquinone  (cytosol)
   Genes: C248_RS01255

18. alcohol dehydrogenase (ethanol) (ALCD2x), EC 1.1.1.1, 1.1.1.71
   Ethanol + Nicotinamide adenine dinucleotide <-> Acetaldehyde + proton + Nicotinamide adenine dinucleotide - reduced  (cytosol)
   Genes: C248_RS03380 or C248_RS00665 or C248_RS13795

19. Aldehyde Dehydrogenase (Acetaldehyde, NAD) (ALDD2x), EC 1.2.1.3, 1.2.1.5
   Acetaldehyde + Water + Nicotinamide adenine dinucleotide -> Acetate + 2 proton + Nicotinamide adenine dinucleotide - reduced  (cytosol)
   Genes: C248_RS10015 or C248_RS10710

20. Acetyl Coenzyme A Synthetase (ACS), EC 6.2.1.1
   Acetate + ATP + Coenzyme A -> Acetyl-CoA + AMP + Diphosphate  (cytosol)
   Genes: C248_RS08900

21. pyruvate dehydrogenase (dihydrolipoamide) reversible (PDHbr), EC 2.3.1.12
   S-Acetyldihydrolipoamide + Coenzyme A <-> Acetyl-CoA + dihydrolipoamide  (cytosol)
   Genes: C248_RS05530

22. pyruvate dehydrogenase (dihydrolipoamide dehydrogenase) (PDHc), EC 1.8.1.4
   dihydrolipoamide + Nicotinamide adenine dinucleotide -> proton + lipoamide + Nicotinamide adenine dinucleotide - reduced  (cytosol)
   Genes: C248_RS07795 or C248_RS05535 or C248_RS03285

23. Thiamin diphosphate carboxylase (THMPPC)
   Acetaldehyde + Thiamine diphosphate <-> Hydroxy ethyl Thiamin diphosphate  (cytosol)
   Genes: C248_RS00870

24. aldehyde dehydrogenase D glyceraldehyde NAD (ALDD8x)
   D-Glyceraldehyde + Water + Nicotinamide adenine dinucleotide -> D-glycerate + 2 proton + Nicotinamide adenine dinucleotide - reduced  (cytosol)
   Genes: C248_RS10710 or C248_RS10015

25. 6-phospho-beta-glucosidase (BGLA1), EC 3.2.1.86
   6-Phospho-beta-D-glucosyl-(1,4)-D-glucose + Water -> D-Glucose 6-phosphate + D-glucose  (cytosol)
   Genes: C248_RS01255

26. aldose 1-epimerase (glucose), reversible (GALM1r), EC 5.1.3.3
   beta D-glucose <-> D-glucose  (cytosol)
   Genes: C248_RS11915

27. Hexokinase (D-Glucose:ATP) (HEX1), EC 2.7.1.1, 2.7.1.2
   ATP + D-glucose -> ADP + D-Glucose 6-phosphate + proton  (cytosol)
   Genes: C248_RS07940

28. Enolase (ENO), EC 4.2.1.11
   D-Glycerate 2-phosphate <-> Water + Phosphoenolpyruvate  (cytosol)
   Genes: 1229492.3.817_3.peg

29. Pyruvate Kinase (PYK), EC 2.7.1.40
   ADP + proton + Phosphoenolpyruvate -> ATP + Pyruvate  (cytosol)
   Genes: 1229492.3.1651_36.peg

30. L-Lactate Dehydrogenase (LDH_L), EC 1.1.1.27
   L-lactate + Nicotinamide adenine dinucleotide <-> proton + Nicotinamide adenine dinucleotide - reduced + Pyruvate  (cytosol)
   Genes: C248_RS13295 or C248_RS01110

31. fructose-1-phosphate kinase (FRUK), EC 2.7.1.56
   ATP + D-Fructose 1-phosphate -> ADP + D-Fructose 1,6-bisphosphate + proton  (cytosol)
   Genes: C248_RS11180 and C248_RS03860

32. ATPD-glucose 6-phosphotransferase (HEXb), EC 2.7.1.1
   ATP + beta D-glucose -> ADP + beta-D-glucose 6-phosphate + proton  (cytosol)
   Genes: C248_RS07940

33. Phosphofructokinase (PFK_2), EC 2.7.1.11
   ATP + D-Tagatose 6-phosphate -> ADP + proton + D-Tagatose 1,6-biphosphate  (cytosol)
   Genes: (C248_RS11180 and C248_RS03860) or C248_RS08700